Organism: Saccharomyces cerevisiae S288C
Source: YMDB

Reactions of these enzymes among the pathway's metabolites:
1. PA(12:0/12:0) + Hydrogen Ion + Cytidine triphosphate => Pyrophosphate + CDP-DG(12:0/12:0); enzyme: Phosphatidate cytidylyltransferase (CDS1), Phosphatidate cytidylyltransferase, mitochondrial (TAM41)
2. CDP-DG(12:0/12:0) + Glycerol 3-phosphate => PGP(12:0/12:0) + Hydrogen Ion + Cytidine monophosphate; enzyme: CDP-diacylglycerol--glycerol-3-phosphate 3-phosphatidyltransferase (PGS1)
3. PGP(12:0/12:0) + Water => Phosphate + PG(12:0/12:0); enzyme: Phosphatidylglycerophosphatase GEP4, mitochondrial (GEP4)
4. PG(12:0/12:0) + CDP-DG(15:1(11Z)/27:1(11Z)) => Cytidine monophosphate + Hydrogen Ion + CL(12:0/12:0/15:1(11Z)/27:1(11Z)); enzyme: Cardiolipin synthase (CRD1)
5. CL(12:0/12:0/15:1(11Z)/27:1(11Z)) => 1-MLCL(0:0/16:0/16:0/16:0); enzyme: Cld1p (N1P9W4)
6. 2-MLCL(16:0/16:0/16:0/0:0) => CL(12:0/12:0/15:1(11Z)/27:1(11Z)); enzyme: Taz1p (N1NWI7)

Proteins:
Probable 1-acyl-sn-glycerol-3-phosphate acyltransferase (SLC1, YDL052C, P33333); Glycerol-3-phosphate O-acyltransferase 1 (GPT1, YBL011W, P32784); Glycerol-3-phosphate O-acyltransferase 2 (GPT2, YKR067W, P36148); Lysophospholipid acyltransferase (ALE1, YOR175C, Q08548); CDP-diacylglycerol--glycerol-3-phosphate 3-phosphatidyltransferase (PGS1, YCL004W, P25578); Phosphatidate cytidylyltransferase (CDS1, YBR029C, P38221); Cardiolipin synthase (CRD1, YDL142C, Q07560); Lipase 5 (TGL5, YOR081C, Q12043); Lipase 4 (TGL4, YKR089C, P36165); Phosphatidylglycerophosphatase GEP4, mitochondrial (GEP4, YHR100C, P38812); Taz1p (N1NWI7); Cld1p (N1P9W4); Mitochondrial distribution and morphology protein 35 (MDM35, YKL053C-A, O60200); Mitochondrial distribution and morphology protein 10 (MDM10, YAL010C, P18409); Maintenance of mitochondrial morphology protein 1 (MMM1, YLL006W, P41800); Mitochondrial distribution and morphology protein 34 (MDM34, YGL219C, P53083); Phosphatidate cytidylyltransferase, mitochondrial (TAM41, YGR046W, P53230); Protein UPS1, mitochondrial (UPS1, YLR193C, Q05776); Lysophosphatidic acid:oleoyl-CoA acyltransferase 1 (LOA1, YPR139C, Q06508); Mitochondrial distribution and morphology protein 12 (MDM12, YOL009C, Q92328)

Metabolites:
Coenzyme A; Glycerol 3-phosphate; Pyrophosphate; LPA(16:0/0:0); Cytidine triphosphate; Palmityl-CoA; Dihydroxyacetone phosphate; Cytidine monophosphate; NADPH; NADP; hexadec-2-enoyl-CoA; palmitoyl-CoA; hydron; water; phosphate; PA(16:0/16:1(9Z)); CL(12:0/12:0/15:1(11Z)/27:1(11Z)); 1-MLCL(0:0/16:0/16:0/16:0); 2-MLCL(16:0/16:0/16:0/0:0); CDP-DG(12:0/12:0); CDP-DG(15:1(11Z)/27:1(11Z)); PA(12:0/12:0); PG(12:0/12:0); Glycerone phosphate; PGP(12:0/12:0)

Pathway: Cardiolipin Biosynthesis CL(12:0/12:0/15:1(11Z)/27:1(11Z)) (PW005941)